blankName (saracardoso/Metabolic_Models): O-glycan metabolism
Organism: Homo sapiens
19 reactions and 33 genes.

reaction | equation | compartment | EC | gene rule | PMID
MAR07197 | [protein] + serine → [protein]-L-serine + H2O | cytosol | - | - | - Closed in the default model.
MAR07436 | [protein]-L-serine + UDP-N-acetyl-D-galactosamine → H+ + Tn-antigen + UDP | Golgi apparatus | 2.4.1.41 | GALNT16 or GALNTL5 or GALNT7 or GALNT18 or GALNT3 or GALNT12 or GALNT8 or GALNT15 or GALNT5 or GALNT6 or GALNT1 or GALNT2 or GALNT13 or GALNT14 or GALNT10 or GALNTL6 or GALNT11 or GALNT9 or GALNT17 or GALNT4 or POC1B-GALNT4 | -
MAR07174 | Tn-antigen + UDP-N-acetylglucosamine → core 3 + H+ + UDP | Golgi apparatus | 2.4.1.147 | B3GNT6 | -
MAR07175 | core 3 + UDP-N-acetylglucosamine → core 4 + H+ + UDP | Golgi apparatus | 2.4.1.148 | GCNT3 or B3GNT6 | -
MAR07180 | Tn-antigen + UDP-N-acetylglucosamine → G00031 + H+ + UDP | Golgi apparatus | 2.4.1.102 | GCNT3 or GCNT4 or GCNT1 | -
MAR07181 | G00031 + UDP-galactose → G00032 + H+ + UDP | Golgi apparatus | 2.4.1.- | B4GALT5 | -
MAR07183 | CMP-N-acetylneuraminate + Tn-antigen → CMP + H+ + sialyl-Tn antigen | Golgi apparatus | 2.4.99.3 | ST6GALNAC1 | -
MAR07438 | Tn-antigen + UDP-galactose → H+ + T-antigen + UDP | Golgi apparatus | 2.4.1.122 | C1GALT1 or C1GALT1C1 | -
MAR07171 | CMP-N-acetylneuraminate + T-antigen → CMP + H+ + sialyl-T antigen | Golgi apparatus | 2.4.99.4 | ST3GAL1 or ST3GAL4 or ST3GAL2 | -
MAR07172 | CMP-N-acetylneuraminate + sialyl-T antigen → CMP + disialyl-T antigen + H+ | Golgi apparatus | 2.4.99.3 | ST6GALNAC1 | -
MAR07440 | T-antigen + UDP-N-acetylglucosamine → core 2 + H+ + UDP | Golgi apparatus | 2.4.1.102 | GCNT3 or GCNT4 or GCNT1 | -
MAR08255 | core 2 + UDP-N-acetylglucosamine → glcnac-alpha-1,4-core 2 + H+ + UDP | Golgi apparatus | 2.4.1.- | A4GNT | - Closed in the default model.
MAR08254 | T-antigen + UDP-N-acetylglucosamine → glcnac-alpha-1,4-core 1 + H+ + UDP | Golgi apparatus | 2.4.1.- | A4GNT | - Closed in the default model.
MAR08256 | Tn-antigen + UDP-N-acetyl-D-galactosamine → core 5 + H+ + UDP | Golgi apparatus | - | - | - Closed in the default model.
MAR08257 | Tn-antigen + UDP-N-acetylglucosamine → core 6 + H+ + UDP | Golgi apparatus | - | GCNT1 | -
MAR08258 | core 6 + UDP-galactose → F1alpha + H+ + UDP | Golgi apparatus | - | - | -
MAR08260 | Tn-antigen + UDP-N-acetyl-D-galactosamine → core 7 + H+ + UDP | Golgi apparatus | - | - | - Closed in the default model.
MAR08261 | Tn-antigen + UDP-galactose → core 8 + H+ + UDP | Golgi apparatus | - | - | - Closed in the default model.
Galnac Transferase, Golgi Apparatus | UDP-N-acetyl-D-galactosamine + Protein-Linked Serine Or Threonine Residue (O-Glycosylation Site) → H+ + Tn-antigen + UDP | Golgi apparatus | 2.4.1.41 | GALNT7 or GALNT3 or GALNT12 or GALNT8 or GALNT15 or GALNT5 or GALNT6 or GALNT1 or GALNT2 or GALNT13 or GALNT14 or GALNT10 or GALNT11 or GALNT9 or GALNT4 | 10767557, 12417297, 12507512, 12634319, 15147861, 9765313